One subsystem of AGORA2 Enterococcus faecium E6045, a genome-scale metabolic model of Enterococcus faecium E6045, version 2.01: 3 reactions and 3 genes.

- 2 H+ + 2 superoxide → Hydrogen peroxide + O2 in the cytosol. Superoxide Dismutase (EC 1.15.1.1), encoded by OMC_RS11775.
- Hydrogen peroxide + Reduced thioredoxin → 2 H2O + Oxidized thioredoxin in the cytosol. hydrogen peroxide reductase (thioredoxin) (EC 1.11.1.7), encoded by OMC_RS17110.
- 2 Hydrogen peroxide → 2 H2O + O2 in the cytosol. Hydrogen-Peroxide:Hydrogen-Peroxide Oxidoreductase Ec:1.11.1.6, encoded by OMC_RS09775.

Genes: OMC_RS11775, OMC_RS17110, OMC_RS09775

Subsystem: ROS detoxification